One subsystem of AGORA2 Blautia nov ERR1022435, a genome-scale metabolic model of Blautia nov ERR1022435, version 2.01: 8 reactions and 10 genes.

1. Alanine glyoxylate aminotransferase (irreversible), EC 2.6.1.44
   L-alanine + glyoxylate -> Glycine + Pyruvate  (cytosol)
   Genes: ERR1022435.contigs.RAST.CDS.2813 and unknown gene

2. Alanine Racemase, EC 5.1.1.1
   L-alanine <-> D-alanine  (cytosol)
   Genes: ERR1022435.contigs.RAST.CDS.1528

3. D-alanine--D-alanine ligase (EC 6.3.2.4)
   2 D-alanine + ATP -> ADP + D-Alanyl-D-alanine + H+ + phosphate  (cytosol)

4. Argininosuccinate Synthase, EC 6.3.4.5
   L-aspartate + ATP + L-citrulline -> AMP + N(omega)-(L-Arginino)succinate + H+ + Diphosphate  (cytosol)
   Genes: ERR1022435.contigs.RAST.CDS.1429

5. Argininosuccinate Lyase, EC 4.3.2.1
   N(omega)-(L-Arginino)succinate <-> L-arginine + Fumarate  (cytosol)
   Genes: ERR1022435.contigs.RAST.CDS.3591

6. Asparagine Synthase (Glutamine-Hydrolysing), EC 6.3.5.4
   L-aspartate + ATP + L-glutamine + H2O -> AMP + L-asparagine + L-glutamate + H+ + Diphosphate  (cytosol)
   Genes: ERR1022435.contigs.RAST.CDS.63

7. Aspartate Transaminase, EC 2.6.1.1
   2-Oxoglutarate + L-aspartate <-> L-glutamate + Oxaloacetate  (cytosol)
   Genes: ERR1022435.contigs.RAST.CDS.3530 or ERR1022435.contigs.RAST.CDS.1912 or ERR1022435.contigs.RAST.CDS.2929 or ERR1022435.contigs.RAST.CDS.1210

8. asparagine synthetase, EC 6.3.1.1
   L-aspartate + ATP + Ammonium -> AMP + L-asparagine + H+ + Diphosphate  (cytosol)
   Genes: ERR1022435.contigs.RAST.CDS.3074

Subsystem: Alanine and aspartate metabolism